PWY-8427 in an organism or community that the file does not name
Subsystem of Oscillatoria-nigro-viridis (paromita98/RECONSTRUCTION-OF-GENOME-SCALE-METABOLIC-MODEL), a genome-scale metabolic model of an organism or community that the file does not name. It holds 25 reactions and 1 gene.

reaction | equation | compartment | EC | gene rule | PMID
rxn05329_c0: (3R)-3-Hydroxybutanoyl-[acyl-carrier-protein] hydro-lyase | (R)-3-Hydroxybutanoyl-[acyl-carrier protein] => H2O + But-2-enoyl-[acyl-carrier protein] | cytosol | 4.2.1.59, 4.2.1.58, 4.2.1.60, 4.2.1.61 | - | -
rxn07981_c0: 3-hydroxyacyl-[acyl-carrier-protein] dehydratase (n-C4:0) | (R)-3-Hydroxyacyl-[acyl-carrier protein] <=> H2O + But-2-enoyl-[acyl-carrier protein] | cytosol | 4.2.1.59, 4.2.1.58, 4.2.1.60, 4.2.1.61 | - | -
rxn05330_c0: (3R)-3-Hydroxybutanoyl-[acyl-carrier-protein] hydro-lyase | D-3-Hydroxyhexanoyl-[acp] <=> H2O + (2E)-Hexenoyl-[acp] | cytosol | 2.3.1.86 | - | -
rxn05332_c0: (3R)-3-Hydroxypalmitoyl-[acyl-carrier-protein] hydro-lyase | R-3-hydroxypalmitoyl-acyl-carrierprotein- <=> H2O + (2E)-Hexadecenoyl-[acp] | cytosol | 2.3.1.86 | - | -
rxn05334_c0: (3R)-3-Hydroxybutanoyl-[acyl-carrier-protein] hydro-lyase | (R)-3-Hydroxyoctanoyl-[acyl-carrier protein] => H2O + (2E)-Octenoyl-[acp] | cytosol | 2.3.1.86 | - | -
rxn05335_c0: (3R)-3-Hydroxypalmitoyl-[acyl-carrier-protein] hydro-lyase | HMA <=> H2O + (2E)-Tetradecenoyl-[acp] | cytosol | 2.3.1.86 | - | -
rxn05336_c0: (3R)-3-Hydroxypalmitoyl-[acyl-carrier-protein]:NADP+ oxidoreductase | NADP + R-3-hydroxypalmitoyl-acyl-carrierprotein- <=> H+ + NADPH + 3-oxohexadecanoyl-acp | cytosol | 1.1.1.100 | NC_019729_1_5991092_5991823 | -
rxn05337_c0: (3R)-3-Hydroxyhexanoyl-[acyl-carrier-protein]:NADP+ oxidoreductase | NADP + D-3-Hydroxyhexanoyl-[acp] <=> H+ + NADPH + 3-Oxohexanoyl-[acp] | cytosol | 1.1.1.100 | NC_019729_1_5991092_5991823 | -
rxn05338_c0: (3R)-3-Hydroxydecanoyl-[acyl-carrier-protein]:NADP+ oxidoreductase | H+ + NADPH + 3-oxodecanoyl-acp => NADP + (R)-3-Hydroxydecanoyl-[acyl-carrier protein] | cytosol | 1.1.1.100 | NC_019729_1_5991092_5991823 | -
rxn05333_c0: (3R)-3-Hydroxybutanoyl-[acyl-carrier-protein] hydro-lyase | (R)-3-Hydroxydecanoyl-[acyl-carrier protein] <=> H2O + (2E)-Decenoyl-[acp] | cytosol | 2.3.1.86 | - | -
rxn05339_c0: (3R)-3-Hydroxybutanoyl-[acyl-carrier protein]:NADP+ oxidoreductase | NADP + (R)-3-Hydroxybutanoyl-[acyl-carrier protein] <=> H+ + NADPH + Acetoacetyl-ACP | cytosol | 1.1.1.100 | NC_019729_1_5991092_5991823 | -
rxn05340_c0: (3R)-3-Hydroxydodecanoyl-[acyl-carrier-protein]:NADP+ oxidoreductase | NADP + D-3-Hydroxydodecanoyl-[acp] <=> H+ + NADPH + 3-oxododecanoyl-acp | cytosol | 1.1.1.100 | NC_019729_1_5991092_5991823 | -
rxn05341_c0: (3R)-3-Hydroxyoctanoyl-[acyl-carrier-protein]:NADP+ oxidoreductase | NADP + (R)-3-Hydroxyoctanoyl-[acyl-carrier protein] <=> H+ + NADPH + 3-oxooctanoyl-acp | cytosol | 1.1.1.100 | NC_019729_1_5991092_5991823 | -
rxn05342_c0: (3R)-3-Hydroxytetradecanoyl-[acyl-carrier-protein]:NADP+ oxidoreductase | NADP + HMA <=> H+ + NADPH + 3-oxotetradecanoyl-acp | cytosol | 1.1.1.100 | NC_019729_1_5991092_5991823 | -
rxn06698_c0: (3R)-3-Hydroxypalmitoyl-[acyl-carrier protein] hydro-lyase | R-3-hydroxypalmitoyl-acyl-carrierprotein- <=> H2O + 2-Hexadecenoyl-[acyl-carrier protein] | cytosol | 4.2.1.59, 4.2.1.58, 4.2.1.60, 4.2.1.61 | - | -
rxn07987_c0: 3-oxoacyl-[acyl-carrier-protein] reductase (n-C12:1) | H+ + NADPH + 3-oxo-cis-dodec-5-enoyl-[acyl-carrier protein] <=> NADP + (R)-3-hydroxy-cis-dodec-5-enoyl-[acyl-carrier protein] | cytosol | 1.1.1.100 | NC_019729_1_5991092_5991823 | -
rxn07976_c0: 3-hydroxyacyl-[acyl-carrier-protein] dehydratase (n-C12:1) | (R)-3-hydroxy-cis-dodec-5-enoyl-[acyl-carrier protein] => H2O + trans-3-cis-5-dodecenoyl-[acyl-carrier protein] | cytosol | 4.2.1.59, 4.2.1.58, 4.2.1.60, 4.2.1.61 | - | -
rxn07989_c0: 3-oxoacyl-[acyl-carrier-protein] reductase (n-C14:1) | H+ + NADPH + 3-oxo-cis-myristol-7-eoyl-[acyl-carrier protein] <=> NADP + (R)-3-hydroxy-cis-myristol-7-eoyl-[acyl-carrier protein] | cytosol | 1.1.1.100 | NC_019729_1_5991092_5991823 | -
rxn07977_c0: 3-hydroxyacyl-[acyl-carrier-protein] dehydratase (n-C14:1) | (R)-3-hydroxy-cis-myristol-7-eoyl-[acyl-carrier protein] => H2O + trans-3-cis-7-myristoleoyl-[acyl-carrier protein] | cytosol | 4.2.1.59, 4.2.1.58, 4.2.1.60, 4.2.1.61 | - | -
rxn07991_c0: 3-oxoacyl-[acyl-carrier-protein] reductase (n-C16:1) | H+ + NADPH + 3-oxo-cis-palm-9-eoyl-[acyl-carrier protein] <=> NADP + (R)-3-hydroxy-cis-palm-9-eoyl-[acyl-carrier protein] | cytosol | 1.1.1.100 | NC_019729_1_5991092_5991823 | -
rxn07978_c0: 3-hydroxyacyl-[acyl-carrier-protein] dehydratase (n-C16:1) | (R)-3-hydroxy-cis-palm-9-eoyl-[acyl-carrier protein] => H2O + trans-3-cis-9-palmitoleoyl-[acyl-carrier protein] | cytosol | 4.2.1.59, 4.2.1.58, 4.2.1.60, 4.2.1.61 | - | -
rxn07992_c0: 3-oxoacyl-[acyl-carrier-protein] reductase (n-C18:0) | H+ + NADPH + 3-Oxooctadecanoyl-[acyl-carrier protein] <=> NADP + R-3-Hydroxyoctadecanoyl-acyl-carrierprotein- | cytosol | 1.1.1.100 | NC_019729_1_5991092_5991823 | -
rxn07979_c0: 3-hydroxyacyl-[acyl-carrier-protein] dehydratase (n-C18:0) | R-3-Hydroxyoctadecanoyl-acyl-carrierprotein- => H2O + trans-octadec-2-enoyl-[acyl-carrier protein] | cytosol | 4.2.1.59, 4.2.1.58, 4.2.1.60, 4.2.1.61 | - | -
rxn07993_c0: 3-oxoacyl-[acyl-carrier-protein] reductase (n-C18:1) | H+ + NADPH + 3-oxo-cis-vacc-11-enoyl-[acyl-carrier protein] <=> NADP + (R)-3-hydroxy-cis-vacc-11-enoyl-[acyl-carrier protein] | cytosol | 1.1.1.100 | NC_019729_1_5991092_5991823 | -
rxn07980_c0: 3-hydroxyacyl-[acyl-carrier-protein] dehydratase (n-C18:1) | (R)-3-hydroxy-cis-vacc-11-enoyl-[acyl-carrier protein] => H2O + trans-3-cis-11-vacceoyl-[acyl-carrier protein] | cytosol | 4.2.1.59, 4.2.1.58, 4.2.1.60, 4.2.1.61 | - | -